Roseburia intestinalis L1-82 (danielriosgarza/hungerGamesModel): Starch and sucrose metabolism
Organism: Roseburia intestinalis
29 reactions and 26 genes.

reaction | equation | compartment | EC | gene rule | PMID
Alpha-Amylase, Extracellular (Strch1 -> Strch2) | 8 H2O + starch, structure 1 (1,6-{7[1,4-Glc], 4[1,4-Glc]}) -> 8 D-glucose + starch, structure 2 (1,6-{2[1,4-Glc], [1,4-Glc]}) | extracellular | - | - | -
Oligo-1, 6-Glucosidase (Strch2 ->Strch3), Extracellular | H2O + starch, structure 2 (1,6-{2[1,4-Glc], [1,4-Glc]}) -> D-glucose + Maltose | extracellular | - | - | -
Alpha-Amylase, Extracellular (Glygn2 -> Glygn4) | glycogen, structure 2 (glycogenin-1,6-{7[1,4-Glc], 4[1,4-Glc]}) + 8 H2O -> 8 D-glucose + glycogen, structure 4 (glycogenin-1,6-{2[1,4-Glc], [1,4-Glc]}) | extracellular | - | - | -
Oligo-1, 6-Glucosidase (Glygn4 -> Glygn5), Extracellular | glycogen, structure 4 (glycogenin-1,6-{2[1,4-Glc], [1,4-Glc]}) + H2O -> D-glucose + glycogen, structure 5 (glycogenin-2[1,4-Glc]) | extracellular | - | - | -
Glucoamylase, Extracellular (Glygn5 -> Malt) | glycogen, structure 5 (glycogenin-2[1,4-Glc]) + H2O -> Tyr-194 of apo-glycogenin protein (primer for glycogen synthesis) + Maltose | extracellular | - | - | -
Amylopectin hydrolysis | Amylopectin, 900 repeat units + 299 H2O -> 300 maltotriose | extracellular | - | - | -
1,4-beta-D-Glucan glucohydrolase | cellobiose + H2O -> 2 D-glucose | cytoplasm | 3.2.1.21, 3.2.1.74 | (536231.75.peg.3926 and 536231.75.peg.3946) or 536231.75.peg.243 or (536231.75.peg.13 and 536231.75.peg.913 and 536231.75.peg.912 and 536231.75.peg.2874 and 536231.75.peg.1633 and 536231.75.peg.2881) or (536231.75.peg.210 and 536231.75.peg.209) or 536231.75.peg.908 or 536231.75.peg.4274 | -
beta-glucosidase (methyl-alpha-D-glucoside) | H2O + alpha-Methyl-D-glucoside <-> D-glucose + methanol | cytoplasm | - | (536231.75.peg.3926 and 536231.75.peg.3946) or 536231.75.peg.243 or (536231.75.peg.13 and 536231.75.peg.913 and 536231.75.peg.912 and 536231.75.peg.2874 and 536231.75.peg.1633 and 536231.75.peg.2881) or (536231.75.peg.210 and 536231.75.peg.209) or 536231.75.peg.908 or 536231.75.peg.4274 | -
beta-glucosidase | H2O + beta-Methylglucoside <-> D-glucose + methanol | cytoplasm | - | (536231.75.peg.3926 and 536231.75.peg.3946) or 536231.75.peg.243 or (536231.75.peg.13 and 536231.75.peg.913 and 536231.75.peg.912 and 536231.75.peg.2874 and 536231.75.peg.1633 and 536231.75.peg.2881) or (536231.75.peg.210 and 536231.75.peg.209) or 536231.75.peg.908 or 536231.75.peg.4274 | -
Maltose phosphorylase | Maltose + phosphate <-> beta D-Glucose 1-phosphate + D-glucose | cytoplasm | - | 536231.75.peg.1171 | -
alpha,alpha-Trehalose:orthophosphate beta-D-glucosyltransferase | phosphate + Trehalose <-> beta D-Glucose 1-phosphate + D-glucose | cytoplasm | - | 536231.75.peg.1171 | -
1,4-beta-D-Glucan glucohydrolase, reversible | cellobiose + H2O <-> 2 beta D-glucose | cytoplasm | - | (536231.75.peg.3926 and 536231.75.peg.3946) or 536231.75.peg.243 or (536231.75.peg.13 and 536231.75.peg.913 and 536231.75.peg.912 and 536231.75.peg.2874 and 536231.75.peg.1633 and 536231.75.peg.2881) or (536231.75.peg.210 and 536231.75.peg.209) or 536231.75.peg.908 or 536231.75.peg.4274 | -
Maltodextrin glucosidase (dextrin) | Dextrin + 5 H2O -> 6 D-glucose | cytoplasm | - | 536231.75.peg.1174 or 536231.75.peg.4173 | -
beta-fructofuranosidase | H2O + Sucrose 6-phosphate -> D-Fructose + D-Glucose 6-phosphate | cytoplasm | 3.2.1.26 | 536231.75.peg.4175 | -
Isomaltose 6-alpha-D-glucanohydrolase | H2O + Isomaltose, Brachiose -> 2 D-glucose | cytoplasm | - | 536231.75.peg.1174 or 536231.75.peg.4173 | -
pullulane hydrolysis by alpha-1,6 pullulanase and alpha-amylase | 399 H2O + pullulan (n=1200 repeat units, alpha-1,4 and alph-1,6 bounds) -> 400 maltotriose | extracellular | - | - | -
Amylomaltase (maltotriose) | Maltose + maltotriose -> D-glucose + Maltotetraose | cytoplasm | 2.4.1.25 | 536231.75.peg.579 or 536231.75.peg.1685 | -
Amylomaltase (maltotetraose) | Maltose + Maltotetraose -> D-glucose + maltopentaose | cytoplasm | 2.4.1.25 | 536231.75.peg.579 or 536231.75.peg.1685 | -
Amylomaltase (maltopentaose) | Maltose + maltopentaose -> D-glucose + Maltohexaose | cytoplasm | 2.4.1.25 | 536231.75.peg.579 or 536231.75.peg.1685 | -
Amylomaltase (maltohexaose) | Maltose + Maltohexaose -> D-glucose + maltoheptaose | cytoplasm | 2.4.1.25 | 536231.75.peg.579 or 536231.75.peg.1685 | -
Maltodextrin glucosidase (maltoheptaose) | H2O + maltoheptaose -> D-glucose + Maltohexaose | cytoplasm | 3.2.1.20 | 536231.75.peg.1174 or 536231.75.peg.4173 | -
Maltodextrin glucosidase (maltohexaose) | H2O + Maltohexaose -> D-glucose + maltopentaose | cytoplasm | 3.2.1.20 | 536231.75.peg.1174 or 536231.75.peg.4173 | -
Maltodextrin glucosidase (maltopentaose) | H2O + maltopentaose -> D-glucose + Maltotetraose | cytoplasm | 3.2.1.20, 3.2.1.74 | 536231.75.peg.1174 or 536231.75.peg.4173 | -
Maltodextrin glucosidase (maltotetraose) | H2O + Maltotetraose -> D-glucose + maltotriose | cytoplasm | - | 536231.75.peg.1174 or 536231.75.peg.4173 | -
Maltodextrin Glucosidase (Maltotriose) | H2O + maltotriose -> D-glucose + Maltose | cytoplasm | 3.2.1.20 | 536231.75.peg.1174 or 536231.75.peg.4173 | -
Alpha-Glucosidase | H2O + Maltose -> 2 D-glucose | cytoplasm | 3.2.1.20 | 536231.75.peg.1174 or (536231.75.peg.4173 and 536231.75.peg.1173) or 536231.75.peg.3638 | -
Glucose-1-phosphate cytidylyltransferase (EC 2.7.7.33) | CTP + D-Glucose 1-phosphate + H+ <-> CDPglucose + Diphosphate | cytoplasm | - | 536231.75.peg.841 | -
Glycogen phosphorylase | Glycogen + H+ + phosphate <-> D-Glucose 1-phosphate + glycogen(n-1) | cytoplasm | - | 536231.75.peg.3334 or 536231.75.peg.928 | -
Glycogen synthase ADPGlc | ADP alpha-D-glucoside(2-) + glycogen(n-1) <-> ADP + Glycogen | cytoplasm | - | 536231.75.peg.2086 or 536231.75.peg.1845 | -

Genes: 536231.75.peg.579, 536231.75.peg.1685, 536231.75.peg.3926, 536231.75.peg.3946, 536231.75.peg.243, 536231.75.peg.13, 536231.75.peg.913, 536231.75.peg.912, 536231.75.peg.2874, 536231.75.peg.1633, 536231.75.peg.2881, 536231.75.peg.210, 536231.75.peg.209, 536231.75.peg.908, 536231.75.peg.4274, 536231.75.peg.1174, 536231.75.peg.4173, 536231.75.peg.4175, 536231.75.peg.841, 536231.75.peg.3334, 536231.75.peg.928, 536231.75.peg.2086, 536231.75.peg.1845, 536231.75.peg.1173, 536231.75.peg.3638, 536231.75.peg.1171